# Nitrogen metabolism - Aeromonas hydrophila AH10
KEGG pathway ahi00910
Organism: Aeromonas hydrophila AH10 (Prokaryotes > Bacteria > other Gammaproteobacteria > Aeromonas)
Genes are placed on KEGG's reference pathway by orthology. The organism may not use every step.
Class: Metabolism > Energy metabolism

The biological process of the nitrogen cycle is a complex interplay among different microorganisms catalyzing different reactions, where nitrogen is found in various oxidation states ranging from +5 in nitrate to -3 in ammonia. The core nitrogen cycle involves four reduction pathways and two oxidation pathways. Nitrogen fixation is the process of reducing atmospheric molecular nitrogen to ammonia, a biologically useful reduced form incorporated into amino acids and other vital compounds. The ability of fixing atmospheric nitrogen by the nitrogenase enzyme complex is present in restricted prokaryotes (diazotrophs). The other reduction pathways are assimilatory nitrate reduction and dissimilatory nitrate reduction both for conversion to ammonia, and denitrification. Denitrification is a respiration in which nitrate or nitrite is reduced as a terminal electron acceptor under low oxygen or anoxic conditions, producing gaseous nitrogen compounds (N2, NO and N2O) to the atmosphere. The two oxidation pathways are nitrification and anaerobic ammonium oxidation (anammox). Nitrification is the oxidation of ammonia (NH3) with oxygen into nitrite followed by the oxidation of nitrite into nitrate. The first step is performed by ammonia-oxidizing microorganisms (e.g., Nitrosomonas and Nitrosococcus) and the second step by nitrite-oxidizing microorganisms (e.g., Nitrobacter). Anammox is a biochemical process of oxidizing ammonium (NH4+) into dinitrogen gas (N2) using nitrite as an electron acceptor. It occurs in the anammoxosome, a membrane bound compartment inside the cytoplasm, of anammox bacteria (e.g., Planctomycetes).

Dissimilatory nitrate reduction, nitrate => ammonia (module M00530, complete in this genome):
(1) Nitrate => Nitrite. Nitrite + Acceptor + H2O <=> Nitrate + Reduced acceptor (R00798, EC 1.7.99.-). Catalysed by nitrate reductase (cytochrome): VU14_14630; nitrate reductase (cytochrome), electron transfer subunit: VU14_14615. Alternatively: 2 Ferrocytochrome + Nitrate <=> 2 Ferricytochrome + Nitrite + H2O (R03071, EC 1.9.6.1). Catalysed by nitrate reductase (cytochrome): VU14_14630.
(2) Nitrite => Ammonia. Ammonia + 3 NAD+ + 2 H2O <=> Nitrite + 3 NADH + 3 H+ (R00787, EC 1.7.1.15). Catalysed by nitrite reductase (NADH) large subunit: VU14_01075; nitrite reductase (NADH) small subunit: nirD (VU14_01070). Alternatively: Ammonia + 2 H2O + 6 Ferricytochrome c <=> Nitrite + 6 Ferrocytochrome c + 6 H+ (R05712, EC 1.7.2.2). Catalysed by nitrite reductase (cytochrome c-552): nrfA (VU14_12365).

Modules complete in this genome:
* Dissimilatory nitrate reduction, nitrate => ammonia (M00530)
